A KEGG organism pathway
Organism: Bartonella sp. CDC_skunk
The steps and any description are KEGG's general ones. This genome's genes are matched to them by orthology.
Only part of this genome's gene assignments is listed here.

Reactions:
- Nicotinate D-ribonucleotide <=> Nicotinate. Nicotinate D-ribonucleotide + Diphosphate + ADP + Orthophosphate <=> Nicotinate + 5-Phospho-alpha-D-ribose 1-diphosphate + ATP + H2O + H+ (R01724, EC 6.3.4.21). Catalysed by nicotinate phosphoribosyltransferase: Bcsk_000850.

This pathway is Nicotinate and nicotinamide metabolism - Bartonella sp. CDC_skunk.
KEGG pathway bars00760
Class: Metabolism > Metabolism of cofactors and vitamins
